Path2Models BMID000000140357: Lysine biosynthesis
Organism: Selenomonas ruminantium subsp. lactilytica (strain NBRC 103574 / TAM6421)
14 reactions and 13 genes.
The model assigns no subsystems; reactions are grouped by the KEGG pathway of their KEGG reaction, so a group may be only a fragment of its pathway. Arrows are two-way because the pipeline did not curate directions.

1. ATP:L-aspartate 4-phosphotransferase, EC 2.7.2.4
   ATP + L-aspartate(1-) <-> 4-phosphonato-L-aspartic acid(2-) + ADP  (intracellular)
   Genes: SELR_11600

2. L-Aspartate-4-semialdehyde:NADP+ oxidoreductase (phosphorylating), EC 1.2.1.11
   H(+) + 4-phosphonato-L-aspartic acid(2-) + NADPH <-> L-aspartate 4-semialdehyde + NADP(+) + phosphate  (intracellular)
   Genes: SELR_11480

3. L-Homoserine:NAD+ oxidoreductase, EC 1.1.1.3
   H(+) + NADH(2-) + L-aspartate 4-semialdehyde <-> L-homoserine zwitterion + NAD(+)  (intracellular)
   Genes: SELR_10220

4. L-homoserine:NADP+ oxidoreductase, EC 1.1.1.3
   H(+) + L-aspartate 4-semialdehyde + NADPH <-> L-homoserine zwitterion + NADP(+)  (intracellular)
   Genes: SELR_10220

5. 2,3,4,5-Tetrahydrodipicolinate:NADP+ oxidoreductase, EC 1.3.1.26
   H(+) + NADPH + (S)-2,3-dihydrodipicolinate <-> (S)-2,3,4,5-tetrahydrodipicolinate(2-) + NADP(+)  (intracellular)
   Genes: SELR_11470

6. meso-2,6-diaminoheptanedioate:NADP+ oxidoreductase (deaminating), EC 1.4.1.16
   H2O + NADP(+) + meso-2,6-diaminopimelic acid dizwitterion <-> H(+) + NH4(+) + (S)-2-amino-6-oxopimelate + NADPH  (intracellular)
   Genes: SELR_03300

7. LL-2,6-diaminoheptanedioate:2-oxoglutarate aminotransferase, EC 2.6.1.83
   H(+) + H2O + (S)-2,3,4,5-tetrahydrodipicolinate(2-) + L-glutamate <-> 2-oxoglutarate + (2S,6S)-2,6-diaminopimelic acid dizwitterion  (intracellular)
   Genes: SELR_16200

8. LL-2,6-Diaminoheptanedioate 2-epimerase, EC 5.1.1.7
   (2S,6S)-2,6-diaminopimelic acid dizwitterion <-> meso-2,6-diaminopimelic acid dizwitterion  (intracellular)
   Genes: SELR_15760

9. meso-2,6-diaminoheptanedioate carboxy-lyase (L-lysine-forming), EC 4.1.1.20
   H(+) + meso-2,6-diaminopimelic acid dizwitterion <-> CO(2) + L-lysinium(1+)  (intracellular)
   Genes: SELR_17380 or SELR_25540

10. UDP-N-acetylmuramoyl-L-alanyl-D-glutamate:(L)-meso-2,6-diaminoheptanedioate gamma-ligase (ADP-forming), EC 6.3.2.13
   H(+) + UDP-N-acetylmuramoyl-L-alanyl-D-gamma-glutamyl-meso-2,6-diaminoheptanedioate(4-) + ADP + phosphate <-> ATP + meso-2,6-diaminopimelic acid dizwitterion + UDP-N-acetylmuramoyl-L-alanyl-D-glutamate(4-)  (intracellular)
   Genes: SELR_04150

11. N-Succinyl-L-2,6-diaminoheptanedioate:2-oxoglutarate amino-transferase, EC 2.6.1.17
   L-2-succinylamino-6-oxoheptanedioate(3-) + L-glutamate <-> N-(3-carboxylatopropionyl)-LL-2,6-diaminopimelate(2-) + 2-oxoglutarate  (intracellular)
   Genes: SELR_20080

12. 2,3,4,5-Tetrahydrodipicolinate:NAD+ oxidoreductase, EC 1.3.1.26
   H(+) + NADH(2-) + (S)-2,3-dihydrodipicolinate <-> (S)-2,3,4,5-tetrahydrodipicolinate(2-) + NAD(+)  (intracellular)
   Genes: SELR_11470

13. L-aspartate-4-semialdehyde hydro-lyase [adding pyruvate and cyclizing; (2S,4S)-4-hydroxy-2,3,4,5-tetrahydrodipicolinate-forming], EC 4.3.3.-, 4.3.3.7
   pyruvate + L-aspartate 4-semialdehyde <-> H(+) + H2O + (4S)-4-hydroxy-2,3,4,5-tetrahydro-(2S)-dipicolinate  (intracellular)
   Genes: SELR_20250

14. UDP-N-acetylmuramoyl-L-alanyl-D-glutamyl-meso-2,6-diaminoheptanedioate:D-alanyl-D-alanine ligase(ADP-forming), EC 6.3.2.10, 6.3.2.15
   H(+) + UDP-N-acetylmuramoyl-L-alanyl-D-glutamyl-6-carboxy-L-lysyl-D-alanyl-D-alanine + ADP + phosphate <-> UDP-N-acetylmuramoyl-L-alanyl-D-gamma-glutamyl-meso-2,6-diaminoheptanedioate(4-) + ATP + D-alanyl-D-alanine  (intracellular)
   Genes: SELR_04160

Genes: SELR_11600, SELR_11480, SELR_10220, SELR_16200, SELR_04160, SELR_20250, SELR_11470, SELR_03300, SELR_20080, SELR_15760, SELR_17380, SELR_25540, SELR_04150